Inositol phosphate metabolism - Lactococcus lactis subsp. lactis KLDS 4.0325
KEGG pathway lld00562
Organism: Lactococcus lactis subsp. lactis KLDS 4.0325 (Prokaryotes > Bacteria > Bacilli > Lactococcus)
Derived from the reference map by orthology, which does not show that the pathway is active here.
Class: Metabolism > Carbohydrate metabolism

Reactions:
* 1D-myo-Inositol 3-phosphate => myo-Inositol. 1D-myo-Inositol 3-phosphate + H2O <=> myo-Inositol + Orthophosphate (R01187, EC 3.1.3.25). Catalysed by myo-inositol-1(or 4)-monophosphatase: P620_03065.
* Inositol 1-phosphate => myo-Inositol. Inositol 1-phosphate + H2O <=> myo-Inositol + Orthophosphate (R01185, EC 3.1.3.25). Catalysed by myo-inositol-1(or 4)-monophosphatase: P620_03065.
* Glycerone phosphate => D-Glyceraldehyde 3-phosphate. D-Glyceraldehyde 3-phosphate <=> Glycerone phosphate (R01015, EC 5.3.1.1). Catalysed by triosephosphate isomerase (TIM): P620_06150.
* myo-Inositol 4-phosphate => myo-Inositol. myo-Inositol 4-phosphate + H2O <=> myo-Inositol + Orthophosphate (R01186, EC 3.1.3.25). Catalysed by myo-inositol-1(or 4)-monophosphatase: P620_03065.
